Generated by homology with MetaCyc database (JunGeng/Microbiota-D3): L-lysine biosynthesis III
Organism: an organism or community that the file does not name
6 reactions and 8 genes.

reaction | equation | compartment | EC | gene rule | PMID
4-hydroxy-tetrahydrodipicolinate synthase | L-aspartate 4-semialdehyde + pyruvate → (2S,4S)-4-hydroxy-2,3,4,5-tetrahydrodipicolinate + H+ + H2O | system | 4.3.3.7 | WP_003498242.1 or WP_003504342.1 | 20503968
4-hydroxy-tetrahydrodipicolinate reductase | (2S,4S)-4-hydroxy-2,3,4,5-tetrahydrodipicolinate + NADH-P-OR-NOP + H+ → (S)-2,3,4,5-tetrahydrodipicolinate + NAD(P)+ + H2O | system | 1.17.1.8 | WP_003504344.1 | 4378965
meso-diaminopimelate D-dehydrogenase;meso-diaminopimelate dehydrogenase | meso-diaminopimelate + NADP+ + H2O ⇌ ammonium + L-alpha-amino-epsilon-keto-pimelate + NADPH + H+ | system | 1.4.1.16 | WP_003504258.1 | -
diaminopimelate decarboxylase | meso-diaminopimelate + H+ → CO2 + L-lysine | system | 4.1.1.20 | WP_003498973.1 | -
aspartate kinase;aspartokinase | ATP + L-aspartate → ADP + L-aspartyl-4-phosphate | system | 2.7.2.4 | WP_003498042.1 or WP_003502902.1 | -
aspartate semialdehyde dehydrogenase;aspartate-beta-semialdehyde dehydrogenase;aspartate-semialdehyde dehydrogenase | L-aspartate 4-semialdehyde + NADP+ + phosphate ⇌ L-aspartyl-4-phosphate + NADPH + H+ | system | 1.2.1.11 | WP_009298123.1 | -